TYROSINE METABOLISM in an organism or community that the file does not name
Subsystem of OCT_reduced_model_CF_WT_P2_Bio143 (LewisLabUCSD/iCHO3K), a genome-scale metabolic model of an organism or community that the file does not name. It holds 6 reactions and 8 genes.

1. formaldehyde dehydrogenase (FALDH), EC 1.1.1.284, 1.2.1.1
   NAD+ + reduced glutathione + formaldehyde <=> H+ + NADH + s-formylglutathione  (cytosol)
   Genes: Adh5

2. RE3095 (RE3095C)
   hydrogen peroxide + dopaminium(1+) <=> 2 h2o + dopamine o-quinone  (cytosol)
   Genes: Tpo or Prdx6

3. Tyrosinase: Dopamine Oxidation (TYRDOPOX)
   o2 + 2 dopaminium(1+) => 2 h2o + 2 dopamine o-quinone  (cytosol)
   Genes: LOC100752294

4. L-Tyrosine:Oxygen Oxidoreductase (Deaminating) (TYROX), EC 1.4.3.2
   h2o + o2 + l-tyrosine => ammonium + hydrogen peroxide + 3-(4-hydroxyphenyl)pyruvate  (cytosol)
   Genes: Il4i1

5. tyrosine transaminase (TYRTA), EC 2.6.1.1, 2.6.1.5, 2.6.1.57
   2-oxoglutarate + l-tyrosine <=> l-glutamate(1-) + 3-(4-hydroxyphenyl)pyruvate  (cytosol)
   Genes: Got1 or Tat

6. tyrosine transaminase, mitochondrial (TYRTAm)
   2-oxoglutarate + l-tyrosine <=> l-glutamate(1-) + 3-(4-hydroxyphenyl)pyruvate  (mitochondrion)
   Genes: Tat or Got2

Genes: Adh5, Tpo, Prdx6, LOC100752294, Il4i1, Got1, Tat, Got2